Terpenoid backbone biosynthesis in Ewingella americana
Subsystem of 41202.12 (emmamglass/ProbioticsAndWomensHealth), a genome-scale metabolic model of Ewingella americana. It holds 11 reactions and 10 genes.
The model file names no subsystems; reactions are grouped by the subsystem or pathway that their identifiers have in BiGG, VMH, KEGG or MetaCyc, so a group may be only a fragment of its pathway.
Identifiers like eame:GXP68_15565 are KEGG genes, often of other species, which seem to stand in for this genome's matching genes.

1. (E)-4-hydroxy-3-methylbut-2-en-1-yl-diphosphate:oxidized ferredoxin, EC 1.17.7.1
   2-C-methyl-D-erythritol2-4-cyclodiphosphate + 2 H+ + 2 Reducedferredoxin <=> 1-Hydroxy-2-methyl-2-butenyl 4-diphosphate + H2O + 2 Oxidizedferredoxin  (cytosol)
   Genes: eame:GXP68_15565

2. (E)-4-hydroxy-3-methylbut-2-en-1-yl diphosphate reductase, EC 1.17.1.2
   NADH + H+ + 1-Hydroxy-2-methyl-2-butenyl 4-diphosphate => DMAPP + H2O + NAD  (cytosol)
   Genes: sth:STH1670 or eame:GXP68_17670

3. (2E,6E)-farnesyl diphosphate synthetase, EC 2.5.1.1
   Isopentenyldiphosphate + DMAPP => PPi + H+ + Geranyldiphosphate  (cytosol)
   Genes: eame:GXP68_04485

4. (2E,6E)-farnesyl diphosphate synthase, EC 2.5.1.10
   Geranyldiphosphate + Isopentenyldiphosphate => PPi + H+ + Farnesyldiphosphate  (cytosol)
   Genes: eame:GXP68_04485

5. (2E,6E)-Farnesyl-Diphosphate:Isopentenyl-Diphosphate Farnesyltranstransferase (Adding 5 Isopentenyl Units), EC 2.5.1.90
   Farnesyldiphosphate + 5 Isopentenyldiphosphate => 5 PPi + 5 H+ + Farnesylfarnesylgeraniol  (cytosol)
   Genes: eame:GXP68_19270

6. Isopentenylpyrophosphate Isomerase, EC 5.3.3.2
   Isopentenyldiphosphate <=> DMAPP  (cytosol)
   Genes: fmr:Fuma_04616

7. (E)-4-hydroxy-3-methylbut-2-en-1-yl diphosphate reductase, EC 1.17.1.2
   NADPH + H+ + 1-Hydroxy-2-methyl-2-butenyl 4-diphosphate => H2O + NADP + Isopentenyldiphosphate  (cytosol)
   Genes: sth:STH1670 or eame:GXP68_17670

8. Di-Trans,Poly-Cis-Decaprenyl-Diphosphate:Isopentenyl-Diphosphate, EC 2.5.1.31
   7 Isopentenyldiphosphate + trans,trans,cis-Geranylgeranyl diphosphate => Bactoprenyl diphosphate + 7 PPi + 7 H+  (cytosol)
   Genes: eame:GXP68_03605

9. Cdp-Me Kinase, EC 2.7.1.148
   4--cytidine5-diphospho-2-C-methyl-D-erythritol + ATP <=> 2-phospho-4--cytidine5-diphospho-2-C-methyl-D-erythritol + ADP + H+  (cytosol)
   Genes: eame:GXP68_09435

10. 2-C-methyl-D-erythritol 2,4-cyclodiphosphate synthase, EC 4.6.1.12
   CMP + 2-C-methyl-D-erythritol2-4-cyclodiphosphate => 2-phospho-4--cytidine5-diphospho-2-C-methyl-D-erythritol  (cytosol)
   Genes: eame:GXP68_16965

11. 1-Deoxy-D-xylulose-5-phosphate isomeroreductase, EC 1.1.1.267
   2-C-methyl-D-erythritol4-phosphate + NADP <=> NADPH + H+ + 1-deoxy-D-xylulose5-phosphate  (cytosol)
   Genes: eame:GXP68_03600